Pathway: Metabolic pathways - Yersinia hibernica CFS1934 (part 4 of 9)
KEGG pathway yhi01100
Organism: Yersinia hibernica CFS1934 (Prokaryotes > Bacteria > Enterobacteria > Yersinia)
The steps and any description are KEGG's general ones. This genome's genes are matched to them by orthology.

Glucuronate degradation, glucuronate => pyruvate + glyceraldehyde-3P (module M00061, complete in this genome)
Step 5: 2-Dehydro-3-deoxy-6-phospho-D-gluconate <=> Pyruvate + D-Glyceraldehyde 3-phosphate. 2-Dehydro-3-deoxy-6-phospho-D-gluconate <=> D-Glyceraldehyde 3-phosphate + Pyruvate (R05605, EC 4.1.2.14). Catalysed by 2-dehydro-3-deoxyphosphogluconate aldolase / (4S)-4-hydroxy-2-oxoglutarate aldolase: D5F51_09625.

ADP-LDmanHep biosynthesis, sedoheptulose-7P => ADP-LDmanHep (module M00064, complete in this genome)
Step 1: Sedoheptulose 7-phosphate <=> D-glycero-beta-D-manno-Heptose 7-phosphate (R05645, EC 5.3.1.28). Catalysed by D-sedoheptulose 7-phosphate isomerase: D5F51_14270.
Step 2: D-glycero-beta-D-manno-Heptose 7-phosphate <=> D-glycero-beta-D-manno-Heptose 1,7-bisphosphate. ATP + D-glycero-beta-D-manno-Heptose 7-phosphate <=> ADP + D-glycero-beta-D-manno-Heptose 1,7-bisphosphate (R05646, EC 2.7.1.167). Catalysed by D-beta-D-heptose 7-phosphate kinase / D-beta-D-heptose 1-phosphate adenosyltransferase: hldE (D5F51_19455).
Step 3: D-glycero-beta-D-manno-Heptose 1,7-bisphosphate <=> D-glycero-beta-D-manno-Heptose 1-phosphate. D-glycero-beta-D-manno-Heptose 1,7-bisphosphate + H2O <=> D-glycero-beta-D-manno-Heptose 1-phosphate + Orthophosphate (R05647, EC 3.1.3.82). Catalysed by D-glycero-D-manno-heptose 1,7-bisphosphate phosphatase: D5F51_17035.
Step 4: D-glycero-beta-D-manno-Heptose 1-phosphate <=> ADP-D-glycero-beta-D-manno-heptose. ATP + D-glycero-beta-D-manno-Heptose 1-phosphate <=> Diphosphate + ADP-D-glycero-beta-D-manno-heptose (R05644, EC 2.7.7.70). Catalysed by D-beta-D-heptose 7-phosphate kinase / D-beta-D-heptose 1-phosphate adenosyltransferase: hldE.
Step 5: ADP-D-glycero-beta-D-manno-heptose <=> ADP-L-glycero-beta-D-manno-heptose (R05176, EC 5.1.3.20). Catalysed by ADP-L-glycero-D-manno-heptose 6-epimerase: D5F51_00370.

Histidine degradation, histidine => N-formiminoglutamate => glutamate (module M00045, complete in this genome)
Step 1: L-Histidine <=> Urocanate. L-Histidine <=> Urocanate + Ammonia (R01168, EC 4.3.1.3). Catalysed by histidine ammonia-lyase: hutH (D5F51_21700).
Step 2: Urocanate <=> 4-Imidazolone-5-propanoate. 4-Imidazolone-5-propanoate <=> Urocanate + H2O (R02914, EC 4.2.1.49). Catalysed by urocanate hydratase: hutU (D5F51_21705).
Step 3: 4-Imidazolone-5-propanoate <=> N-Formimino-L-glutamate. 4-Imidazolone-5-propanoate + H2O <=> N-Formimino-L-glutamate (R02288, EC 3.5.2.7). Catalysed by imidazolonepropionase: D5F51_09945.
Step 4: N-Formimino-L-glutamate <=> N-Formyl-L-glutamate. N-Formimino-L-glutamate + H2O <=> N-Formyl-L-glutamate + Ammonia (R02286, EC 3.5.3.13). Catalysed by formimidoylglutamate deiminase: D5F51_09935.
Step 5: N-Formyl-L-glutamate <=> L-Glutamate. N-Formyl-L-glutamate + H2O <=> Formate + L-Glutamate (R00525, EC 3.5.1.68). Catalysed by N-formylglutamate deformylase: hutG (D5F51_09950).

NAD biosynthesis, aspartate => quinolinate => NAD (module M00115, complete in this genome)
Step 1: L-Aspartate <=> Iminoaspartate. L-Aspartate + Oxygen <=> Iminoaspartate + Hydrogen peroxide (R00481, EC 1.4.3.16). Catalysed by L-aspartate oxidase: D5F51_16450.
Step 2: Iminoaspartate <=> Quinolinate. Quinolinate + 2 H2O + Orthophosphate <=> Iminoaspartate + Glycerone phosphate (R04292, EC 2.5.1.72). Catalysed by quinolinate synthase: nadA (D5F51_12585).
Step 3: Quinolinate <=> Nicotinate D-ribonucleotide. Nicotinate D-ribonucleotide + Diphosphate + CO2 <=> Quinolinate + 5-Phospho-alpha-D-ribose 1-diphosphate (R03348, EC 2.4.2.19). Catalysed by nicotinate-nucleotide pyrophosphorylase (carboxylating): D5F51_04055.
Step 4: Nicotinate D-ribonucleotide <=> Deamino-NAD+. ATP + Nicotinate D-ribonucleotide <=> Diphosphate + Deamino-NAD+ (R03005, EC 2.7.7.1, 2.7.7.18). Catalysed by nicotinate-nucleotide adenylyltransferase: D5F51_13015; HTH-type transcriptional regulator, transcriptional repressor of NAD biosynthesis genes: nadR (D5F51_03235).
Step 5: Deamino-NAD+ <=> NAD+. ATP + Deamino-NAD+ + L-Glutamine + H2O <=> AMP + Diphosphate + NAD+ + L-Glutamate (R00257, EC 6.3.5.1). Catalysed by NAD+ synthase (glutamine-hydrolysing): D5F51_16315.

Pantothenate biosynthesis, valine/L-aspartate => pantothenate (module M00119, complete in this genome)
Step 1: L-Valine <=> 3-Methyl-2-oxobutanoic acid. Reaction R01214 (D5F51_00800), as in step 5 of module M00019.
Step 2: 3-Methyl-2-oxobutanoic acid <=> 2-Dehydropantoate. 5,10-Methylenetetrahydrofolate + 3-Methyl-2-oxobutanoic acid + H2O <=> Tetrahydrofolate + 2-Dehydropantoate (R01226, EC 2.1.2.11). Catalysed by 3-methyl-2-oxobutanoate hydroxymethyltransferase: panB (D5F51_04460).
Step 3: 2-Dehydropantoate <=> (R)-Pantoate. (R)-Pantoate + NADP+ <=> 2-Dehydropantoate + NADPH + H+ (R02472, EC 1.1.1.169). Catalysed by 2-dehydropantoate 2-reductase: D5F51_13875.
Step 4: New starting compound: L-Aspartate <=> beta-Alanine. L-Aspartate <=> beta-Alanine + CO2 (R00489, EC 4.1.1.11, 4.1.1.15). Catalysed by aspartate 1-decarboxylase: panD (D5F51_04450); glutamate decarboxylase: D5F51_19560.
Step 5: (R)-Pantoate + beta-Alanine <=> Pantothenate. ATP + (R)-Pantoate + beta-Alanine <=> AMP + Diphosphate + Pantothenate (R02473, EC 6.3.2.1). Catalysed by pantoate--beta-alanine ligase: D5F51_04455.

Coenzyme A biosynthesis, pantothenate => CoA (module M00120, complete in this genome)
Step 1: Pantothenate <=> D-4'-Phosphopantothenate. ATP + Pantothenate <=> ADP + D-4'-Phosphopantothenate (R03018, EC 2.7.1.33). Catalysed by type I pantothenate kinase: D5F51_01485.
Step 2: D-4'-Phosphopantothenate <=> (R)-4'-Phosphopantothenoyl-L-cysteine. CTP + D-4'-Phosphopantothenate + L-Cysteine <=> CMP + Diphosphate + (R)-4'-Phosphopantothenoyl-L-cysteine (R04231, EC 6.3.2.5). Catalysed by phosphopantothenoylcysteine decarboxylase / phosphopantothenate---cysteine ligase: coaBC (D5F51_00315).
Step 3: (R)-4'-Phosphopantothenoyl-L-cysteine <=> Pantetheine 4'-phosphate. (R)-4'-Phosphopantothenoyl-L-cysteine <=> Pantetheine 4'-phosphate + CO2 (R03269, EC 4.1.1.36). Catalysed by phosphopantothenoylcysteine decarboxylase / phosphopantothenate---cysteine ligase: coaBC.
Step 4: Pantetheine 4'-phosphate <=> Dephospho-CoA. ATP + Pantetheine 4'-phosphate <=> Diphosphate + Dephospho-CoA (R03035, EC 2.7.7.3). Catalysed by pantetheine-phosphate adenylyltransferase: D5F51_00345.
Step 5: Dephospho-CoA <=> CoA. ATP + Dephospho-CoA <=> ADP + CoA (R00130, EC 2.7.1.24). Catalysed by dephospho-CoA kinase: D5F51_04015.

Biotin biosynthesis, pimeloyl-ACP/CoA => biotin (module M00123, complete in this genome)
Step 1: Pimeloyl-[acyl-carrier protein] <=> 8-Amino-7-oxononanoate. Pimeloyl-[acyl-carrier protein] + L-Alanine <=> 8-Amino-7-oxononanoate + Acyl-carrier protein + CO2 (R10124, EC 2.3.1.47). Catalysed by 8-amino-7-oxononanoate synthase: bioF (D5F51_12465).
Step 2: New starting compound: Pimeloyl-CoA <=> 8-Amino-7-oxononanoate. Pimeloyl-CoA + L-Alanine <=> 8-Amino-7-oxononanoate + CoA + CO2 (R03210, EC 2.3.1.47). Catalysed by 8-amino-7-oxononanoate synthase: bioF.
Step 3: 8-Amino-7-oxononanoate <=> 7,8-Diaminononanoate. S-Adenosyl-L-methionine + 8-Amino-7-oxononanoate <=> S-Adenosyl-4-methylthio-2-oxobutanoate + 7,8-Diaminononanoate (R03231, EC 2.6.1.62). Catalysed by adenosylmethionine---8-amino-7-oxononanoate aminotransferase: D5F51_12475.
Step 4: 7,8-Diaminononanoate <=> Dethiobiotin. ATP + 7,8-Diaminononanoate + CO2 <=> ADP + Orthophosphate + Dethiobiotin (R03182, EC 6.3.3.3). Catalysed by dethiobiotin synthetase: bioD (D5F51_08790), bioD (D5F51_12455).
Step 5: Dethiobiotin <=> Biotin. Dethiobiotin + Sulfur donor + 2 S-Adenosyl-L-methionine + 2 e- + 2 H+ <=> Biotin + 2 L-Methionine + 2 5'-Deoxyadenosine (R01078, EC 2.8.1.6). Catalysed by biotin synthase: D5F51_12470.

Galacturonate degradation, bacteria, galacturonate => pyruvate + glyceraldehyde-3P (module M00631, complete in this genome)
Step 1: D-Galacturonate <=> D-Tagaturonate (R01983, EC 5.3.1.12). Catalysed by glucuronate isomerase: D5F51_19640.
Step 2: D-Tagaturonate <=> D-Altronate. D-Altronate + NAD+ <=> D-Tagaturonate + NADH + H+ (R02555, EC 1.1.1.58). Catalysed by tagaturonate reductase: D5F51_06760, D5F51_19635.
Step 3: D-Altronate <=> 2-Dehydro-3-deoxy-D-gluconate. D-Altronate <=> 2-Dehydro-3-deoxy-D-gluconate + H2O (R01540, EC 4.2.1.7). Catalysed by altronate hydrolase: D5F51_06755, D5F51_19630.
Step 4: 2-Dehydro-3-deoxy-D-gluconate <=> 2-Dehydro-3-deoxy-6-phospho-D-gluconate. Reaction R01541 (D5F51_21530), as in step 4 of module M00061.
Step 5: 2-Dehydro-3-deoxy-6-phospho-D-gluconate <=> Pyruvate + D-Glyceraldehyde 3-phosphate. Reaction R05605 (D5F51_09625), as in step 5 of module M00061.

Arginine succinyltransferase pathway, arginine => glutamate (module M00879, complete in this genome)
Step 1: L-Arginine <=> N2-Succinyl-L-arginine. Succinyl-CoA + L-Arginine <=> CoA + N2-Succinyl-L-arginine (R00832, EC 2.3.1.109). Catalysed by arginine N-succinyltransferase: D5F51_09975.
Step 2: N2-Succinyl-L-arginine <=> N2-Succinyl-L-ornithine. N2-Succinyl-L-arginine + 2 H2O <=> N2-Succinyl-L-ornithine + CO2 + 2 Ammonia (R04189, EC 3.5.3.23). Catalysed by succinylarginine dihydrolase: astB (D5F51_09965).
Step 3: N2-Succinyl-L-ornithine <=> N-Succinyl-L-glutamate 5-semialdehyde. N2-Succinyl-L-ornithine + 2-Oxoglutarate <=> N-Succinyl-L-glutamate 5-semialdehyde + L-Glutamate (R04217, EC 2.6.1.81). Catalysed by succinylornithine aminotransferase: D5F51_09980.
Step 4: N-Succinyl-L-glutamate 5-semialdehyde <=> N-Succinyl-L-glutamate. N-Succinyl-L-glutamate 5-semialdehyde + NAD+ + H2O <=> N-Succinyl-L-glutamate + NADH + H+ (R05049, EC 1.2.1.71). Catalysed by succinylglutamic semialdehyde dehydrogenase: astD (D5F51_09970).
Step 5: N-Succinyl-L-glutamate <=> L-Glutamate. N-Succinyl-L-glutamate + H2O <=> L-Glutamate + Succinate (R00411, EC 3.5.1.96). Catalysed by succinylglutamate desuccinylase: astE (D5F51_09960).

Molybdenum cofactor biosynthesis, GTP => molybdenum cofactor (module M00880, complete in this genome)
Step 1: GTP <=> (8S)-3',8-Cyclo-7,8-dihydroguanosine 5'-triphosphate. GTP + S-Adenosyl-L-methionine + Reduced acceptor <=> (8S)-3',8-Cyclo-7,8-dihydroguanosine 5'-triphosphate + 5'-Deoxyadenosine + L-Methionine + Acceptor (R09394, EC 4.1.99.22). Catalysed by GTP 3',8-cyclase: moaA (D5F51_12430).
Step 2: (8S)-3',8-Cyclo-7,8-dihydroguanosine 5'-triphosphate <=> Precursor Z. (8S)-3',8-Cyclo-7,8-dihydroguanosine 5'-triphosphate + H2O <=> Precursor Z + Diphosphate (R11372, EC 4.6.1.17). Catalysed by cyclic pyranopterin monophosphate synthase: moaC (D5F51_12425).
Step 3: Precursor Z <=> Molybdopterin. Precursor Z + 2 Thiocarboxy-[sulfur-carrier protein] <=> Molybdopterin + 2 Sulfur-carrier protein (R09395, EC 2.8.1.12). Catalysed by molybdopterin synthase catalytic subunit: moaE (D5F51_12415).
Step 4: Molybdopterin <=> Adenylated molybdopterin. ATP + Molybdopterin <=> Diphosphate + Adenylated molybdopterin (R09726, EC 2.7.7.75). Catalysed by molybdopterin adenylyltransferase: D5F51_03620.
Step 5: Adenylated molybdopterin <=> Molybdoenzyme molybdenum cofactor. Adenylated molybdopterin + Molybdate <=> Molybdoenzyme molybdenum cofactor + AMP + H2O (R09735, EC 2.10.1.1). Catalysed by molybdopterin molybdotransferase: D5F51_12080.

Adenine ribonucleotide biosynthesis, IMP => ADP,ATP (module M00049, complete in this genome)
Step 1: IMP <=> N6-(1,2-Dicarboxyethyl)-AMP. GTP + IMP + L-Aspartate <=> GDP + Orthophosphate + N6-(1,2-Dicarboxyethyl)-AMP (R01135, EC 6.3.4.4). Catalysed by adenylosuccinate synthase: D5F51_02185.
Step 2: N6-(1,2-Dicarboxyethyl)-AMP <=> AMP. N6-(1,2-Dicarboxyethyl)-AMP <=> Fumarate + AMP (R01083, EC 4.3.2.2). Catalysed by adenylosuccinate lyase: D5F51_06650.
Step 3: AMP <=> ADP. ATP + AMP <=> 2 ADP (R00127, EC 2.7.4.3). Catalysed by adenylate kinase: D5F51_13575.
Step 4: ADP <=> ATP. ATP + NDP <=> ADP + Nucleoside triphosphate (R00331, EC 2.7.4.6). Catalysed by nucleoside-diphosphate kinase: D5F51_16155.

CMP-KDO biosynthesis, ribulose-5P => CMP-KDO (module M00063, complete in this genome)
Step 1: D-Ribulose 5-phosphate <=> D-Arabinose 5-phosphate. D-Arabinose 5-phosphate <=> D-Ribulose 5-phosphate (R01530, EC 5.3.1.13). Catalysed by arabinose-5-phosphate isomerase: kdsD (D5F51_19935).
Step 2: D-Arabinose 5-phosphate <=> 3-Deoxy-D-manno-octulosonate 8-phosphate. 3-Deoxy-D-manno-octulosonate 8-phosphate + Orthophosphate <=> Phosphoenolpyruvate + D-Arabinose 5-phosphate + H2O (R03254, EC 2.5.1.55). Catalysed by 2-dehydro-3-deoxyphosphooctonate aldolase (KDO 8-P synthase): D5F51_09820.
Step 3: 3-Deoxy-D-manno-octulosonate 8-phosphate <=> 3-Deoxy-D-manno-octulosonate. 3-Deoxy-D-manno-octulosonate 8-phosphate + H2O <=> 3-Deoxy-D-manno-octulosonate + Orthophosphate (R03350, EC 3.1.3.45). Catalysed by 3-deoxy-D-manno-octulosonate 8-phosphate phosphatase (KDO 8-P phosphatase): kdsC (D5F51_19940).
Step 4: 3-Deoxy-D-manno-octulosonate <=> CMP-3-deoxy-D-manno-octulosonate. CTP + 3-Deoxy-D-manno-octulosonate <=> Diphosphate + CMP-3-deoxy-D-manno-octulosonate (R03351, EC 2.7.7.38). Catalysed by 3-deoxy-manno-octulosonate cytidylyltransferase (CMP-KDO synthetase): D5F51_06090.

C1-unit interconversion, prokaryotes (module M00140, complete in this genome)
Step 1: Tetrahydrofolate <=> 5,10-Methylenetetrahydrofolate. 5,10-Methylenetetrahydrofolate + Glycine + H2O <=> Tetrahydrofolate + L-Serine (R00945, EC 2.1.2.1). Catalysed by glycine hydroxymethyltransferase: D5F51_16270.
Step 2: 5,10-Methylenetetrahydrofolate <=> 5,10-Methenyltetrahydrofolate. 5,10-Methylenetetrahydrofolate + NADP+ <=> 5,10-Methenyltetrahydrofolate + NADPH (R01220, EC 1.5.1.5). Catalysed by methylenetetrahydrofolate dehydrogenase (NADP+) / methenyltetrahydrofolate cyclohydrolase: folD (D5F51_13415).
Step 3: 5,10-Methenyltetrahydrofolate <=> 10-Formyltetrahydrofolate. 5,10-Methenyltetrahydrofolate + H2O <=> 10-Formyltetrahydrofolate + H+ (R01655, EC 3.5.4.9). Catalysed by methylenetetrahydrofolate dehydrogenase (NADP+) / methenyltetrahydrofolate cyclohydrolase: folD.
Step 4: 10-Formyltetrahydrofolate <=> Tetrahydrofolate. Tetrahydrofolate + Formate + ATP <=> ADP + Orthophosphate + 10-Formyltetrahydrofolate (R00943, EC 6.3.4.3). Catalysed by formate--tetrahydrofolate ligase: D5F51_08930.

Assimilatory sulfate reduction, sulfate => H2S (module M00176, complete in this genome)
Step 1: Sulfate <=> Adenylyl sulfate. ATP + Sulfate <=> Diphosphate + Adenylyl sulfate (R00529, EC 2.7.7.4). Catalysed by sulfate adenylyltransferase subunit 1: cysN (D5F51_04645); sulfate adenylyltransferase subunit 2: cysD (D5F51_04640).
Step 2: Adenylyl sulfate <=> 3'-Phosphoadenylyl sulfate. ATP + Adenylyl sulfate <=> ADP + 3'-Phosphoadenylyl sulfate (R00509, EC 2.7.1.25). Catalysed by adenylylsulfate kinase: cysC (D5F51_04650).
Step 3: 3'-Phosphoadenylyl sulfate <=> Sulfite. Thioredoxin + 3'-Phosphoadenylyl sulfate <=> Thioredoxin disulfide + Sulfite + Adenosine 3',5'-bisphosphate (R02021, EC 1.8.4.8). Catalysed by phosphoadenosine phosphosulfate reductase: D5F51_04625.
Step 4: Sulfite <=> Hydrogen sulfide. Hydrogen sulfide + 3 NADP+ + 3 H2O <=> Sulfite + 3 NADPH + 3 H+ (R00858, EC 1.8.1.2). Catalysed by sulfite reductase (NADPH) flavoprotein alpha-component: D5F51_04615; sulfite reductase (NADPH) hemoprotein beta-component: cysI (D5F51_04620).

Glycine cleavage system (module M00621, complete in this genome)
Step 1: Glycine + Lipoylprotein <=> [Protein]-S8-aminomethyldihydrolipoyllysine + CO2 (R03425, EC 1.4.4.2). Catalysed by glycine cleavage system P protein (glycine dehydrogenase): D5F51_17675.
Step 2: [Protein]-S8-aminomethyldihydrolipoyllysine + Tetrahydrofolate <=> Dihydrolipoylprotein + 5,10-Methylenetetrahydrofolate + Ammonia (R04125, EC 2.1.2.10). Catalysed by glycine cleavage system T protein (aminomethyltransferase): gcvT (D5F51_17685).
Step 3: Dihydrolipoylprotein <=> Lipoylprotein. Dihydrolipoylprotein + NAD+ <=> Lipoylprotein + NADH + H+ (R03815, EC 1.8.1.4). Catalysed by dihydrolipoyl dehydrogenase: D5F51_00665, lpdA.
Step 4: From the substrate of step 2: Glycine + Tetrahydrofolate <=> Ammonia + 5,10-Methylenetetrahydrofolate. Glycine + Tetrahydrofolate + NAD+ <=> 5,10-Methylenetetrahydrofolate + Ammonia + CO2 + NADH + H+ (R01221, EC 1.4.1.27). Catalysed by glycine cleavage system P protein (glycine dehydrogenase): D5F51_17675; dihydrolipoyl dehydrogenase: D5F51_00665, lpdA; glycine cleavage system T protein (aminomethyltransferase): gcvT; glycine cleavage system H protein: gcvH (D5F51_17680).

Galactose degradation, Leloir pathway, galactose => alpha-D-glucose-1P (module M00632, complete in this genome)
Step 1: D-Galactose <=> alpha-D-Galactose (R10619, EC 5.1.3.3). Catalysed by aldose 1-epimerase: galM (D5F51_12555).
Step 2: alpha-D-Galactose <=> alpha-D-Galactose 1-phosphate. ATP + alpha-D-Galactose <=> ADP + alpha-D-Galactose 1-phosphate (R01092, EC 2.7.1.6). Catalysed by galactokinase: D5F51_12550.
Step 3: alpha-D-Galactose 1-phosphate + UDP-glucose <=> UDP-alpha-D-galactose + D-Glucose 1-phosphate. UDP-glucose + alpha-D-Galactose 1-phosphate <=> D-Glucose 1-phosphate + UDP-alpha-D-galactose (R00955, EC 2.7.7.12). Catalysed by UDPglucose--hexose-1-phosphate uridylyltransferase: galT (D5F51_12545).
Step 4: UDP-alpha-D-galactose <=> UDP-glucose. UDP-glucose <=> UDP-alpha-D-galactose (R00291, EC 5.1.3.2). Catalysed by UDP-glucose 4-epimerase: galE (D5F51_12540), galE (D5F51_13525).

Leucine biosynthesis, 2-oxoisovalerate => 2-oxoisocaproate (module M00432, complete in this genome)
Step 1: 3-Methyl-2-oxobutanoic acid + Acetyl-CoA <=> alpha-Isopropylmalate. alpha-Isopropylmalate + CoA <=> Acetyl-CoA + 3-Methyl-2-oxobutanoic acid + H2O (R01213, EC 2.3.3.13). Catalysed by 2-isopropylmalate synthase: D5F51_03860.
Step 2: alpha-Isopropylmalate => (2R,3S)-3-Isopropylmalate. alpha-Isopropylmalate <=> 2-Isopropylmaleate + H2O (R03968, EC 4.2.1.33). Catalysed by 3-isopropylmalate/(R)-2-methylmalate dehydratase large subunit: leuC (D5F51_03850); 3-isopropylmalate/(R)-2-methylmalate dehydratase small subunit: leuD (D5F51_03845). Then: (2R,3S)-3-Isopropylmalate <=> 2-Isopropylmaleate + H2O (R04001, EC 4.2.1.33). Catalysed by 3-isopropylmalate/(R)-2-methylmalate dehydratase large subunit: leuC; 3-isopropylmalate/(R)-2-methylmalate dehydratase small subunit: leuD.
Step 3: (2R,3S)-3-Isopropylmalate <=> 4-Methyl-2-oxopentanoate. (2R,3S)-3-Isopropylmalate + NAD+ <=> (2S)-2-Isopropyl-3-oxosuccinate + NADH + H+ (R04426, EC 1.1.1.85). Catalysed by 3-isopropylmalate dehydrogenase: leuB (D5F51_03855). Then: 4-Methyl-2-oxopentanoate + CO2 <=> (2S)-2-Isopropyl-3-oxosuccinate (R01652). Non-enzymatic.

Fatty acid biosynthesis, initiation (module M00082, complete in this genome)
Step 1: Acetyl-CoA <=> Malonyl-CoA. ATP + Acetyl-CoA + HCO3- <=> ADP + Orthophosphate + Malonyl-CoA (R00742, EC 6.4.1.2). Catalysed by acetyl-CoA carboxylase, biotin carboxylase subunit: accC (D5F51_20215); acetyl-CoA carboxylase carboxyl transferase subunit alpha: accA (D5F51_17125); acetyl-CoA carboxylase carboxyl transferase subunit beta: accD (D5F51_05065); acetyl-CoA carboxylase biotin carboxyl carrier protein: D5F51_20210.
Step 2: Malonyl-CoA <=> Malonyl-[acyl-carrier protein]. Malonyl-CoA + Acyl-carrier protein <=> CoA + Malonyl-[acyl-carrier protein] (R01626, EC 2.3.1.39). Catalysed by [acyl-carrier-protein] S-malonyltransferase: fabD (D5F51_06495).
Step 3: From the substrate of step 1: Acetyl-CoA <=> Acetyl-[acyl-carrier protein]. Reaction R01624. No gene is listed for this step.
Step 4: Acetyl-[acyl-carrier protein] + Malonyl-[acyl-carrier protein] <=> Acetoacetyl-[acp]. Reaction R04355 (D5F51_04945, fabF, D5F51_06510, D5F51_15060), as in step 1 of module M00083.
- Alternative to steps 3-4: Acetyl-CoA + Malonyl-[acyl-carrier protein] <=> Acetoacetyl-[acp]. Acetyl-CoA + Malonyl-[acyl-carrier protein] <=> Acetoacetyl-[acp] + CoA + CO2 (R10707, EC 2.3.1.180). Catalysed by 3-oxoacyl-[acyl-carrier-protein] synthase III: D5F51_06490.

Pyruvate oxidation, pyruvate => acetyl-CoA (module M00307, complete in this genome)
Step 1: Pyruvate + Thiamin diphosphate => 2-(alpha-Hydroxyethyl)thiamine diphosphate. Pyruvate + Thiamin diphosphate <=> 2-(alpha-Hydroxyethyl)thiamine diphosphate + CO2 (R00014, EC 1.2.4.1, 2.2.1.6). Catalysed by pyruvate dehydrogenase E1 component: aceE (D5F51_04360); acetolactate synthase I/II/III large subunit: D5F51_00790, D5F51_03885, D5F51_08595; acetolactate synthase I/III small subunit: ilvN, D5F51_08590; acetolactate synthase II small subunit: D5F51_00795.
Step 2: 2-(alpha-Hydroxyethyl)thiamine diphosphate + Enzyme N6-(lipoyl)lysine <=> [Dihydrolipoyllysine-residue acetyltransferase] S-acetyldihydrolipoyllysine + Thiamin diphosphate (R03270, EC 1.2.4.1). Catalysed by pyruvate dehydrogenase E1 component: aceE.
Step 3: [Dihydrolipoyllysine-residue acetyltransferase] S-acetyldihydrolipoyllysine => Acetyl-CoA + Enzyme N6-(dihydrolipoyl)lysine. Acetyl-CoA + Enzyme N6-(dihydrolipoyl)lysine <=> CoA + [Dihydrolipoyllysine-residue acetyltransferase] S-acetyldihydrolipoyllysine (R02569, EC 2.3.1.12). Catalysed by pyruvate dehydrogenase E2 component (dihydrolipoyllysine-residue acetyltransferase): D5F51_04365.
- Alternative to steps 1-3: Pyruvate <=> Acetyl-CoA. Pyruvate + CoA + NAD+ <=> Acetyl-CoA + CO2 + NADH + H+ (R00209, EC 1.2.1.104). Catalysed by pyruvate dehydrogenase E1 component: aceE; dihydrolipoyl dehydrogenase: D5F51_00665, lpdA; pyruvate dehydrogenase E2 component (dihydrolipoyllysine-residue acetyltransferase): D5F51_04365. Alternatively: 2 Reduced ferredoxin + Acetyl-CoA + CO2 + 2 H+ <=> 2 Oxidized ferredoxin + Pyruvate + CoA (R01196, EC 1.2.7.1). Catalysed by pyruvate-ferredoxin/flavodoxin oxidoreductase: nifJ (D5F51_08370). Alternatively: Pyruvate + CoA + Oxidized flavodoxin <=> Acetyl-CoA + CO2 + Reduced flavodoxin (R10866, EC 1.2.8.1). Catalysed by pyruvate-ferredoxin/flavodoxin oxidoreductase: nifJ.
Step 4: Enzyme N6-(dihydrolipoyl)lysine <=> Enzyme N6-(lipoyl)lysine. Reaction R07618 (D5F51_00665, lpdA), as in step 6 of module M00009.

Glycogen biosynthesis, glucose-1P => glycogen/starch (module M00854, complete in this genome)
Step 1: D-Glucose 1-phosphate <=> UDP-glucose. UTP + D-Glucose 1-phosphate <=> Diphosphate + UDP-glucose (R00289, EC 2.7.7.9). Catalysed by UTP--glucose-1-phosphate uridylyltransferase: galU (D5F51_11735), galU (D5F51_11740).
Step 2: UDP-glucose <=> Amylose. Reaction R00292. No gene is listed for this step.
Step 3: From the substrate of step 1: D-Glucose 1-phosphate <=> ADP-glucose. ATP + D-Glucose 1-phosphate <=> Diphosphate + ADP-glucose (R00948, EC 2.7.7.27). Catalysed by glucose-1-phosphate adenylyltransferase: glgC (D5F51_11000), glgC (D5F51_21210).
Step 4: ADP-glucose <=> Amylose. ADP-glucose + Amylose <=> ADP + Amylose (R02421, EC 2.4.1.21). Catalysed by starch synthase: glgA (D5F51_21205).
Step 5: Amylose <=> Starch (R02110, EC 2.4.1.18). Catalysed by 1,4-alpha-glucan branching enzyme: glgB (D5F51_21220).

Lipoic acid biosynthesis, plants and bacteria, octanoyl-ACP => dihydrolipoyl-E2/H (module M00881, complete in this genome)
Step 1: Octanoyl-[acp] <=> [Lipoyl-carrier protein E2]-N6-octanoyl-L-lysine. Octanoyl-[acp] + Lipoyl-carrier protein E2 <=> [Lipoyl-carrier protein E2]-N6-octanoyl-L-lysine + Acyl-carrier protein (R12427, EC 2.3.1.181). Catalysed by lipoyl(octanoyl) transferase: lipB (D5F51_13055).
Step 2: [Lipoyl-carrier protein E2]-N6-octanoyl-L-lysine <=> Enzyme N6-(dihydrolipoyl)lysine. [Lipoyl-carrier protein E2]-N6-octanoyl-L-lysine + [Fe-S] cluster scaffold protein carrying a [4Fe-4S]2+ cluster + 2 S-Adenosyl-L-methionine + 2 Reduced [2Fe-2S] ferredoxin + 8 H+ <=> Enzyme N6-(dihydrolipoyl)lysine + [Fe-S] cluster scaffold protein + 2 Hydrogen sulfide + 4 Fe2+ + 2 L-Methionine + 2 5'-Deoxyadenosine + 2 Oxidized [2Fe-2S] ferredoxin (R12423, EC 2.8.1.8). Catalysed by lipoyl synthase: lipA (D5F51_13060).
Step 3: From the substrate of step 1: Octanoyl-[acp] <=> [Glycine cleavage system H]-N6-octanoyl-L-lysine. Octanoyl-[acp] + Glycine cleavage system H <=> [Glycine cleavage system H]-N6-octanoyl-L-lysine + Acyl-carrier protein (R12428, EC 2.3.1.181). Catalysed by lipoyl(octanoyl) transferase: lipB.
Step 4: [Glycine cleavage system H]-N6-octanoyl-L-lysine <=> Dihydrolipoylprotein. [Glycine cleavage system H]-N6-octanoyl-L-lysine + [Fe-S] cluster scaffold protein carrying a [4Fe-4S]2+ cluster + 2 S-Adenosyl-L-methionine + 2 Reduced [2Fe-2S] ferredoxin + 8 H+ <=> Dihydrolipoylprotein + [Fe-S] cluster scaffold protein + 2 Hydrogen sulfide + 4 Fe2+ + 2 L-Methionine + 2 5'-Deoxyadenosine + 2 Oxidized [2Fe-2S] ferredoxin (R12424, EC 2.8.1.8). Catalysed by lipoyl synthase: lipA.

Thiamine salvage pathway, HMP/HET => TMP (module M00899, complete in this genome)
Step 1: 5-(2-Hydroxyethyl)-4-methylthiazole <=> 4-Methyl-5-(2-phosphooxyethyl)thiazole. ATP + 5-(2-Hydroxyethyl)-4-methylthiazole <=> ADP + 4-Methyl-5-(2-phosphooxyethyl)thiazole (R04448, EC 2.7.1.50). Catalysed by hydroxyethylthiazole kinase: D5F51_19055.
Step 2: New starting compound: 4-Amino-5-hydroxymethyl-2-methylpyrimidine <=> 4-Amino-2-methyl-5-(phosphooxymethyl)pyrimidine. ATP + 4-Amino-5-hydroxymethyl-2-methylpyrimidine <=> ADP + 4-Amino-2-methyl-5-(phosphooxymethyl)pyrimidine (R03471, EC 2.7.1.49). Catalysed by hydroxymethylpyrimidine/phosphomethylpyrimidine kinase: thiD.
Step 3: 4-Amino-2-methyl-5-(phosphooxymethyl)pyrimidine <=> 4-Amino-5-hydroxymethyl-2-methylpyrimidine diphosphate. Reaction R04509 (thiD), as in step 7 of module M00127.
Step 4: 4-Amino-5-hydroxymethyl-2-methylpyrimidine diphosphate + 4-Methyl-5-(2-phosphooxyethyl)thiazole <=> Thiamin monophosphate. 4-Amino-5-hydroxymethyl-2-methylpyrimidine diphosphate + 4-Methyl-5-(2-phosphooxyethyl)thiazole <=> Diphosphate + Thiamin monophosphate (R03223, EC 2.5.1.3). Catalysed by thiamine-phosphate pyrophosphorylase: D5F51_01580.

dTDP-D-Fuc4NAc biosynthesis, Glc-1P => dTDP-D-Fuc4NAc (module M01025, complete in this genome)
Step 1: D-Glucose 1-phosphate <=> dTDP-glucose. dTTP + D-Glucose 1-phosphate <=> Diphosphate + dTDP-glucose (R02328, EC 2.7.7.24). Catalysed by glucose-1-phosphate thymidylyltransferase: rfbA (D5F51_00925).
Step 2: dTDP-glucose <=> dTDP-4-oxo-6-deoxy-D-glucose. dTDP-glucose <=> dTDP-4-oxo-6-deoxy-D-glucose + H2O (R06513, EC 4.2.1.46). Catalysed by dTDP-glucose 4,6-dehydratase: D5F51_00920.
Step 3: dTDP-4-oxo-6-deoxy-D-glucose <=> dTDP-4-amino-4,6-dideoxy-D-galactose. dTDP-4-amino-4,6-dideoxy-D-galactose + 2-Oxoglutarate <=> dTDP-4-oxo-6-deoxy-D-glucose + L-Glutamate (R04438, EC 2.6.1.59). Catalysed by dTDP-4-amino-4,6-dideoxygalactose transaminase: D5F51_00935.
Step 4: dTDP-4-amino-4,6-dideoxy-D-galactose <=> dTDP-4-acetamido-4,6-dideoxy-alpha-D-galactose. Acetyl-CoA + dTDP-4-amino-4,6-dideoxy-D-galactose <=> CoA + dTDP-4-acetamido-4,6-dideoxy-alpha-D-galactose (R10142, EC 2.3.1.210). Catalysed by dTDP-4-amino-4,6-dideoxy-D-galactose acyltransferase: D5F51_00930.

Serine biosynthesis, glycerate-3P => serine (module M00020, complete in this genome)
Step 1: 3-Phospho-D-glycerate <=> 3-Phosphonooxypyruvate. 3-Phospho-D-glycerate + NAD+ <=> 3-Phosphonooxypyruvate + NADH + H+ (R01513, EC 1.1.1.95). Catalysed by D-3-phosphoglycerate dehydrogenase / 2-oxoglutarate reductase: D5F51_17725.
Step 2: 3-Phosphonooxypyruvate <=> O-Phospho-L-serine. O-Phospho-L-serine + 2-Oxoglutarate <=> 3-Phosphonooxypyruvate + L-Glutamate (R04173, EC 2.6.1.52). Catalysed by phosphoserine aminotransferase: serC.
Step 3: O-Phospho-L-serine <=> L-Serine. O-Phospho-L-serine + H2O <=> L-Serine + Orthophosphate (R00582, EC 3.1.3.3). Catalysed by phosphoserine phosphatase: D5F51_03225.

Phenylalanine biosynthesis, chorismate => phenylpyruvate => phenylalanine (module M00024, complete in this genome)
Step 1: Chorismate <=> Prephenate (R01715, EC 5.4.99.5). Catalysed by chorismate mutase / prephenate dehydratase: D5F51_14585; chorismate mutase / prephenate dehydrogenase: D5F51_14590.
Step 2: Prephenate <=> Phenylpyruvate. Prephenate <=> Phenylpyruvate + H2O + CO2 (R01373, EC 4.2.1.51, 4.2.1.91). Catalysed by cyclohexadienyl dehydratase: D5F51_15040; chorismate mutase / prephenate dehydratase: D5F51_14585.
Step 3: Phenylpyruvate <=> L-Phenylalanine. L-Phenylalanine + 2-Oxoglutarate <=> Phenylpyruvate + L-Glutamate (R00694, EC 2.6.1.1, 2.6.1.57, 2.6.1.9). Catalysed by aspartate aminotransferase: D5F51_06145; histidinol-phosphate aminotransferase: D5F51_11700, D5F51_15035; aromatic-amino-acid transaminase: D5F51_20350.

Tyrosine biosynthesis, chorismate => HPP => tyrosine (module M00025, complete in this genome)
Step 1: Chorismate <=> Prephenate. Reaction R01715 (D5F51_14585, D5F51_14590), as in step 1 of module M00024.
Step 2: Prephenate <=> 3-(4-Hydroxyphenyl)pyruvate. Prephenate + NAD+ <=> 3-(4-Hydroxyphenyl)pyruvate + CO2 + NADH + H+ (R01728, EC 1.3.1.12). Catalysed by chorismate mutase / prephenate dehydrogenase: D5F51_14590.
Step 3: 3-(4-Hydroxyphenyl)pyruvate <=> L-Tyrosine. L-Tyrosine + 2-Oxoglutarate <=> 3-(4-Hydroxyphenyl)pyruvate + L-Glutamate (R00734, EC 2.6.1.1, 2.6.1.57, 2.6.1.9). Catalysed by aspartate aminotransferase: D5F51_06145; histidinol-phosphate aminotransferase: D5F51_11700, D5F51_15035; aromatic-amino-acid transaminase: D5F51_20350.

Proline biosynthesis, glutamate => proline (module M00015, complete in this genome)
Step 1: L-Glutamate <=> L-Glutamyl 5-phosphate. ATP + L-Glutamate <=> ADP + L-Glutamyl 5-phosphate (R00239, EC 2.7.2.11). Catalysed by glutamate 5-kinase: D5F51_14150.
Step 2: L-Glutamyl 5-phosphate <=> L-Glutamate 5-semialdehyde. L-Glutamate 5-semialdehyde + Orthophosphate + NADP+ <=> L-Glutamyl 5-phosphate + NADPH + H+ (R03313, EC 1.2.1.41). Catalysed by glutamate-5-semialdehyde dehydrogenase: proA (D5F51_14145).
Step 3: L-Glutamate 5-semialdehyde <=> (S)-1-Pyrroline-5-carboxylate. L-Glutamate 5-semialdehyde <=> (S)-1-Pyrroline-5-carboxylate + H2O (R03314). Non-enzymatic.
Step 4: (S)-1-Pyrroline-5-carboxylate <=> L-Proline. L-Proline + NADP+ <=> (S)-1-Pyrroline-5-carboxylate + NADPH + H+ (R01251, EC 1.5.1.2). Catalysed by pyrroline-5-carboxylate reductase: D5F51_17870.

Dissimilatory nitrate reduction, nitrate => ammonia (module M00530, complete in this genome)
Step 1: Nitrate <=> Nitrite. Nitrite + Acceptor + H2O <=> Nitrate + Reduced acceptor (R00798, EC 1.7.99.-). Catalysed by nitrate reductase (cytochrome): napA (D5F51_15770); nitrate reductase (cytochrome), electron transfer subunit: D5F51_15765. Alternatively: 2 Ferrocytochrome + Nitrate <=> 2 Ferricytochrome + Nitrite + H2O (R03071, EC 1.9.6.1). Catalysed by nitrate reductase (cytochrome): napA.
Step 2: Nitrite <=> Ammonia. Ammonia + 3 NAD+ + 2 H2O <=> Nitrite + 3 NADH + 3 H+ (R00787, EC 1.7.1.15). Catalysed by nitrite reductase (NADH) large subunit: D5F51_20980; nitrite reductase (NADH) small subunit: nirD (D5F51_20985).

Phosphatidylethanolamine (PE) biosynthesis, PA => PS => PE (module M00093, complete in this genome)
Step 1: Phosphatidate <=> CDP-diacylglycerol. CTP + Phosphatidate <=> Diphosphate + CDP-diacylglycerol (R01799, EC 2.7.7.41). Catalysed by phosphatidate cytidylyltransferase: D5F51_11025, D5F51_17175.
Step 2: CDP-diacylglycerol <=> Phosphatidylserine. CDP-diacylglycerol + L-Serine <=> CMP + Phosphatidylserine (R01800, EC 2.7.8.8). Catalysed by CDP-diacylglycerol---serine O-phosphatidyltransferase: D5F51_14515.
Step 3: Phosphatidylserine <=> Phosphatidylethanolamine. Phosphatidylserine <=> Phosphatidylethanolamine + CO2 (R02055, EC 4.1.1.65). Catalysed by phosphatidylserine decarboxylase: psd (D5F51_02090).

Arginine biosynthesis, ornithine => arginine (module M00844, complete in this genome)
Step 1: Carbamoyl phosphate + L-Ornithine <=> L-Citrulline. Carbamoyl phosphate + L-Ornithine <=> Orthophosphate + L-Citrulline (R01398, EC 2.1.3.3). Catalysed by ornithine carbamoyltransferase: argF (D5F51_02715).
